# Peptidoglycan biosynthesis - Enterococcus faecalis 62
KEGG pathway efl00550
Organism: Enterococcus faecalis 62 (Prokaryotes > Bacteria > Bacilli > Enterococcus)
Genes are placed on KEGG's reference pathway by orthology. The organism may not use every step.
Class: Metabolism > Glycan biosynthesis and metabolism

## Reactions
  UDP-N-acetyl-alpha-D-glucosamine => UDP-N-acetyl-3-(1-carboxyvinyl)-D-glucosamine. Phosphoenolpyruvate + UDP-N-acetyl-alpha-D-glucosamine <=> UDP-N-acetyl-3-(1-carboxyvinyl)-D-glucosamine + Orthophosphate (R00660, EC 2.5.1.7). Catalysed by UDP-N-acetylglucosamine 1-carboxyvinyltransferase: murA_1 (EF62_1619), murA_2 (EF62_2772).
  UDP-N-acetyl-3-(1-carboxyvinyl)-D-glucosamine => UDP-N-acetylmuramate. UDP-N-acetylmuramate + NAD+ <=> UDP-N-acetyl-3-(1-carboxyvinyl)-D-glucosamine + NADH + H+ (R03191, EC 1.3.1.98). Catalysed by UDP-N-acetylmuramate dehydrogenase: murB (EF62_2887).
  UDP-N-acetylmuramate => UDP-N-acetylmuramoyl-L-alanine. ATP + UDP-N-acetylmuramate + L-Alanine <=> ADP + Orthophosphate + UDP-N-acetylmuramoyl-L-alanine (R03193, EC 6.3.2.8). Catalysed by UDP-N-acetylmuramate--alanine ligase: murC (EF62_2276).
  UDP-N-acetylmuramoyl-L-alanine => UDP-N-acetylmuramoyl-L-alanyl-D-glutamate. ATP + UDP-N-acetylmuramoyl-L-alanine + D-Glutamate <=> ADP + Orthophosphate + UDP-N-acetylmuramoyl-L-alanyl-D-glutamate (R02783, EC 6.3.2.9). Catalysed by UDP-N-acetylmuramoylalanine--D-glutamate ligase: murD (EF62_1427).
  UDP-N-acetylmuramoyl-L-alanyl-gamma-D-glutamyl-L-lysine + D-Alanyl-D-alanine => UDPMurNAc(oyl-L-Ala-D-gamma-Glu-L-Lys-D-Ala-D-Ala). ATP + UDP-N-acetylmuramoyl-L-alanyl-gamma-D-glutamyl-L-lysine + D-Alanyl-D-alanine <=> ADP + Orthophosphate + UDPMurNAc(oyl-L-Ala-D-gamma-Glu-L-Lys-D-Ala-D-Ala) (R04573, EC 6.3.2.10). Catalysed by UDP-N-acetylmuramoyl-tripeptide--D-alanyl-D-alanine ligase: murF (EF62_1217).
  UDPMurNAc(oyl-L-Ala-D-gamma-Glu-L-Lys-D-Ala-D-Ala) + di-trans,poly-cis-Undecaprenyl phosphate => MurAc(oyl-L-Ala-D-gamma-Glu-L-Lys-D-Ala-D-Ala)-diphospho-undecaprenol. UDPMurNAc(oyl-L-Ala-D-gamma-Glu-L-Lys-D-Ala-D-Ala) + di-trans,poly-cis-Undecaprenyl phosphate <=> UMP + MurAc(oyl-L-Ala-D-gamma-Glu-L-Lys-D-Ala-D-Ala)-diphospho-undecaprenol (R05629, EC 2.7.8.13). Catalysed by phospho-N-acetylmuramoyl-pentapeptide-transferase: mraY (EF62_1426).
  MurAc(oyl-L-Ala-D-gamma-Glu-L-Lys-D-Ala-D-Ala)-diphospho-undecaprenol => Undecaprenyl-diphospho-N-acetylmuramoyl-(N-acetylglucosamine)-L-alanyl-gamma-D-glutamyl-L-lysyl-D-alanyl-D-alanine. MurAc(oyl-L-Ala-D-gamma-Glu-L-Lys-D-Ala-D-Ala)-diphospho-undecaprenol + UDP-N-acetyl-alpha-D-glucosamine <=> Undecaprenyl-diphospho-N-acetylmuramoyl-(N-acetylglucosamine)-L-alanyl-gamma-D-glutamyl-L-lysyl-D-alanyl-D-alanine + UDP (R05662, EC 2.4.1.227). Catalysed by UDP-N-acetylglucosamine--N-acetylmuramyl-(pentapeptide) pyrophosphoryl-undecaprenol N-acetylglucosamine transferase: murG (EF62_1428).
  Undecaprenyl-diphospho-N-acetylmuramoyl-(N-acetylglucosamine)-L-alanyl-gamma-D-glutamyl-L-lysyl-D-alanyl-D-alanine => Undecaprenyl-diphospho-N-acetylmuramoyl-(N-acetylglucosamine)-L-alanyl-D-isoglutaminyl-L-lysyl-D-alanyl-D-alanine. ATP + Undecaprenyl-diphospho-N-acetylmuramoyl-(N-acetylglucosamine)-L-alanyl-gamma-D-glutamyl-L-lysyl-D-alanyl-D-alanine + Ammonia <=> ADP + Orthophosphate + Undecaprenyl-diphospho-N-acetylmuramoyl-(N-acetylglucosamine)-L-alanyl-D-isoglutaminyl-L-lysyl-D-alanyl-D-alanine (R05030, EC 6.3.5.13). Catalysed by lipid II isoglutaminyl synthase (glutamine-hydrolysing): EF62_2754; lipid II isoglutaminyl synthase (glutamine-hydrolysing): EF62_2753.
  Undecaprenyl-diphospho-N-acetylmuramoyl-(N-acetylglucosamine)-L-alanyl-gamma-D-glutamyl-L-lysyl-D-alanyl-D-alanine => Undecaprenyl-diphospho-N-acetylmuramoyl-(N-acetylglucosamine)-L-alanyl-gamma-D-glutamyl-L-lysyl-(L-alanyl)-D-alanyl-D-alanine. L-Alanyl-tRNA + Undecaprenyl-diphospho-N-acetylmuramoyl-(N-acetylglucosamine)-L-alanyl-gamma-D-glutamyl-L-lysyl-D-alanyl-D-alanine <=> tRNA(Ala) + Undecaprenyl-diphospho-N-acetylmuramoyl-(N-acetylglucosamine)-L-alanyl-gamma-D-glutamyl-L-lysyl-(L-alanyl)-D-alanyl-D-alanine (R08779, EC 2.3.2.10). Catalysed by serine/alanine adding enzyme: murM (EF62_2819).
  Undecaprenyl-diphospho-N-acetylmuramoyl-(N-acetylglucosamine)-L-alanyl-gamma-D-glutamyl-L-lysyl-(L-alanyl)-D-alanyl-D-alanine => Undecaprenyl-diphospho-N-acetylmuramoyl-(N-acetylglucosamine)-L-alanyl-gamma-D-glutamyl-L-lysyl-(L-alanyl-L-alanyl)-D-alanyl-D-alanine. L-Alanyl-tRNA + Undecaprenyl-diphospho-N-acetylmuramoyl-(N-acetylglucosamine)-L-alanyl-gamma-D-glutamyl-L-lysyl-(L-alanyl)-D-alanyl-D-alanine <=> tRNA(Ala) + Undecaprenyl-diphospho-N-acetylmuramoyl-(N-acetylglucosamine)-L-alanyl-gamma-D-glutamyl-L-lysyl-(L-alanyl-L-alanyl)-D-alanyl-D-alanine (R08780, EC 2.3.2.-). Catalysed by alanine adding enzyme: EF62_2450.
  UDP-N-acetylmuramoyl-L-alanyl-D-glutamate => UDP-N-acetylmuramoyl-L-alanyl-gamma-D-glutamyl-meso-2,6-diaminopimelate. ATP + UDP-N-acetylmuramoyl-L-alanyl-D-glutamate + meso-2,6-Diaminoheptanedioate <=> ADP + Orthophosphate + UDP-N-acetylmuramoyl-L-alanyl-gamma-D-glutamyl-meso-2,6-diaminopimelate (R02788, EC 6.3.2.13). Catalysed by UDP-N-acetylmuramoyl-L-alanyl-D-glutamate--2,6-diaminopimelate ligase: murE (EF62_1038).
  UDP-N-acetylmuramoyl-L-alanyl-gamma-D-glutamyl-meso-2,6-diaminopimelate + D-Alanyl-D-alanine => UDP-N-acetylmuramoyl-L-alanyl-D-glutamyl-6-carboxy-L-lysyl-D-alanyl-D-alanine. ATP + UDP-N-acetylmuramoyl-L-alanyl-gamma-D-glutamyl-meso-2,6-diaminopimelate + D-Alanyl-D-alanine <=> ADP + Orthophosphate + UDP-N-acetylmuramoyl-L-alanyl-D-glutamyl-6-carboxy-L-lysyl-D-alanyl-D-alanine (R04617, EC 6.3.2.10). Catalysed by UDP-N-acetylmuramoyl-tripeptide--D-alanyl-D-alanine ligase: murF.
  UDP-N-acetylmuramoyl-L-alanyl-D-glutamyl-6-carboxy-L-lysyl-D-alanyl-D-alanine + di-trans,poly-cis-Undecaprenyl phosphate => Undecaprenyl-diphospho-N-acetylmuramoyl-L-alanyl-D-glutamyl-meso-2,6-diaminopimeloyl-D-alanyl-D-alanine. UDP-N-acetylmuramoyl-L-alanyl-D-glutamyl-6-carboxy-L-lysyl-D-alanyl-D-alanine + di-trans,poly-cis-Undecaprenyl phosphate <=> UMP + Undecaprenyl-diphospho-N-acetylmuramoyl-L-alanyl-D-glutamyl-meso-2,6-diaminopimeloyl-D-alanyl-D-alanine (R05630, EC 2.7.8.13). Catalysed by phospho-N-acetylmuramoyl-pentapeptide-transferase: mraY.
  Undecaprenyl-diphospho-N-acetylmuramoyl-L-alanyl-D-glutamyl-meso-2,6-diaminopimeloyl-D-alanyl-D-alanine => Undecaprenyl-diphospho-N-acetylmuramoyl-(N-acetylglucosamine)-L-alanyl-D-glutamyl-meso-2,6-diaminopimeloyl-D-alanyl-D-alanine. Undecaprenyl-diphospho-N-acetylmuramoyl-L-alanyl-D-glutamyl-meso-2,6-diaminopimeloyl-D-alanyl-D-alanine + UDP-N-acetyl-alpha-D-glucosamine <=> Undecaprenyl-diphospho-N-acetylmuramoyl-(N-acetylglucosamine)-L-alanyl-D-glutamyl-meso-2,6-diaminopimeloyl-D-alanyl-D-alanine + UDP (R05032, EC 2.4.1.227). Catalysed by UDP-N-acetylglucosamine--N-acetylmuramyl-(pentapeptide) pyrophosphoryl-undecaprenol N-acetylglucosamine transferase: murG.
  UDP-N-acetyl-3-(1-carboxyvinyl)-D-glucosamine => UDP-N-acetylmuramate. UDP-N-acetylmuramate + NADP+ <=> UDP-N-acetyl-3-(1-carboxyvinyl)-D-glucosamine + NADPH + H+ (R03192, EC 1.3.1.98). Catalysed by UDP-N-acetylmuramate dehydrogenase: murB.
  D-Alanine <=> D-Alanyl-D-alanine. ATP + 2 D-Alanine <=> ADP + Orthophosphate + D-Alanyl-D-alanine (R01150, EC 6.3.2.4). Catalysed by D-alanine-D-alanine ligase: EF62_1216.
  di-trans,poly-cis-Undecaprenol => di-trans,poly-cis-Undecaprenyl phosphate. ATP + di-trans,poly-cis-Undecaprenol <=> ADP + di-trans,poly-cis-Undecaprenyl phosphate (R05626, EC 2.7.1.66). Catalysed by undecaprenol kinase: EF62_2630.
  trans,trans-Farnesyl diphosphate => di-trans,poly-cis-Undecaprenyl diphosphate. trans,trans-Farnesyl diphosphate + 8 Isopentenyl diphosphate <=> di-trans,poly-cis-Undecaprenyl diphosphate + 8 Diphosphate (R06447, EC 2.5.1.31). Catalysed by undecaprenyl diphosphate synthase: uppS (EF62_2704).
  di-trans,poly-cis-Undecaprenyl diphosphate => di-trans,poly-cis-Undecaprenyl phosphate. di-trans,poly-cis-Undecaprenyl diphosphate + H2O <=> di-trans,poly-cis-Undecaprenyl phosphate + Orthophosphate (R05627, EC 3.6.1.27). Catalysed by undecaprenyl-diphosphatase: uppP (EF62_2658).

## Other genes on the map
  EF62_1598: penicillin-binding protein 1A [K05366; EC 2.4.99.28, 3.4.16.4]
  EF62_1052: penicillin-binding protein, 2A family protein [K12555; EC 2.4.99.28, 3.4.16.4]
  ftsW (EF62_1742): cell cycle family protein [K03588; EC 2.4.99.28]
  EF62_2676: putative cell division protein FtsW [K03588; EC 2.4.99.28]
  rodA_1 (EF62_1743): rod shape-determining protein RodA [K05837; EC 2.4.99.28]
  rodA_2 (EF62_2710): cell division membrane protein [K05837; EC 2.4.99.28]
  EF62_2694: penicillin-binding protein 3 [K18149]
  pbp5 (EF62_2955): D-alanyl-D-alanine carboxypeptidase [K07260; EC 3.4.17.14]
  EF62_2114: multimodular transpeptidase-transglycosylase PBP 1B [K03693]
  EF62_2952: Penicillin binding protein, transpeptidase (2B) [K00687]
  pbpC (EF62_1425): penicillin binding protein transpeptidase domain protein [K12556]
